One subsystem of Rectum.out.p_ctg.gfa.seq.fa.len.circular.fa.090 (ParkinsonLab/ChickenGIT_modeling), a genome-scale metabolic model of an organism or community that the file does not name: 6 reactions and 3 genes.

- H+ + meso-2,6-Diaminopimelate => CO2 + L-Lysine in the cytosol. meso-2,6-diaminoheptanedioate carboxy-lyase (L-lysine-forming) (EC 4.1.1.20), no gene assigned. KEGG R00451; MetaNetX MNXR97141.
- ATP + L-Aspartate <=> ADP + 4-Phospho-L-aspartate in the cytosol. ATP:L-aspartate 4-phosphotransferase (EC 2.7.2.4), encoded by Rectum_out_p_ctg_gfa_seq_fa_len_circular_985413_986576. KEGG R00480; MetaNetX MNXR96085.
- Phosphate + NADP + L-Aspartate4-semialdehyde <=> H+ + NADPH + 4-Phospho-L-aspartate in the cytosol. L-Aspartate-4-semialdehyde:NADP+ oxidoreductase (phosphorylating) (EC 1.2.1.11), encoded by Rectum_out_p_ctg_gfa_seq_fa_len_circular_735849_735031. KEGG R02291; MetaNetX MNXR96039.
- Pyruvate + L-Aspartate4-semialdehyde => H2O + H+ + (2S,4S)-4-Hydroxy-2,3,4,5-tetrahydrodipicolinate in the cytosol. L-Aspartate-4-semialdehyde hydro-lyase (adding pyruvate and cyclizing) (EC 4.3.3.7, 4.2.1.52), encoded by Rectum_out_p_ctg_gfa_seq_fa_len_circular_733151_732291.
- H+ + NADH + (2S,4S)-4-Hydroxy-2,3,4,5-tetrahydrodipicolinate => H2O + NAD + tetrahydrodipicolinate in the cytosol. 2,3,4,5-Tetrahydrodipicolinate:NAD+ oxidoreductase (EC 1.17.1.8, 1.3.1.26), no gene assigned.
- H+ + NADPH + (2S,4S)-4-Hydroxy-2,3,4,5-tetrahydrodipicolinate => H2O + NADP + tetrahydrodipicolinate in the cytosol. 2,3,4,5-Tetrahydrodipicolinate:NADP+ oxidoreductase (EC 1.17.1.8, 1.3.1.26), no gene assigned.

Genes: Rectum_out_p_ctg_gfa_seq_fa_len_circular_985413_986576, Rectum_out_p_ctg_gfa_seq_fa_len_circular_735849_735031, Rectum_out_p_ctg_gfa_seq_fa_len_circular_733151_732291

Subsystem: L-lysine biosynthesis III